# Cardiolipin Biosynthesis CL(18:2(9Z,12Z)/16:0/14:0/20:2(11Z,14Z)) (SMP0656635)

Organism: Rattus norvegicus
Category: Metabolite Pathway / Metabolic
Propagated by homology from SMP0216829

## Description
Cardiolipin (CL) is an important component of the inner mitochondrial membrane where it constitutes about 20% of the total lipid composition. It is essential for the optimal function of numerous enzymes that are involved in mitochondrial energy metabolism (Wikipedia). Cardiolipin biosynthesis occurs mainly in the mitochondria, but there also exists an alternative synthesis route for CDP-diacylglycerol that takes place in the endoplasmic reticulum. This second route may supplement this pathway. All membrane-localized enzymes are coloured dark green in the image. First, dihydroxyacetone phosphate (or glycerone phosphate) from glycolysis is used by the cytosolic enzyme glycerol-3-phosphate dehydrogenase [NAD(+)] to synthesize sn-glycerol 3-phosphate. Second, the mitochondrial outer membrane enzyme glycerol-3-phosphate acyltransferase esterifies an acyl-group to the sn-1 position of sn-glycerol 3-phosphate to form 1-acyl-sn-glycerol 3-phosphate (lysophosphatidic acid or LPA). Third, the enzyme 1-acyl-sn-glycerol-3-phosphate acyltransferase converts LPA into phosphatidic acid (PA or 1,2-diacyl-sn-glycerol 3-phosphate) by esterifying an acyl-group to the sn-2 position of the glycerol backbone. PA is then transferred to the inner mitochondrial membrane to continue cardiolipin synthesis. Fourth, magnesium-dependent phosphatidate cytidylyltransferase catalyzes the conversion of PA into CDP-diacylglycerol. Fifth, CDP-diacylglycerol--glycerol-3-phosphate 3-phosphatidyltransferase synthesizes phosphatidylglycerophosphate (PGP). Sixth, phosphatidylglycerophosphatase and protein-tyrosine phosphatase dephosphorylates PGP to form phosphatidylglycerol (PG). Last, cardiolipin synthase catalyzes the synthesis of cardiolipin by transferring a phosphatidyl group from a second CDP-diacylglycerol to PG. It requires a divalent metal cation cofactor.

## References
PMID 15057822, PMID 22673903, PMID 15489334, PMID 15632090